MegaModel for ASV00155 from 3 GCFs (ModelSEED/ProjectNotebooks): Glycine, serine, alanine, and threonine metabolism
Organism: an organism or community that the file does not name
4 reactions and 6 genes.
The model file names no subsystems; reactions are grouped by the subsystem or pathway that their identifiers have in BiGG, VMH, KEGG or MetaCyc, so a group may be only a fragment of its pathway.

1. aspartate kinase, irreversible (ASPKi)
   L-aspartate + ATP -> 4-Phospho-L-aspartate + ADP  (cytosol)
   Genes: AW18_RS03785 or AW18_RS03780

2. homoserine dehydrogenase (NADH) (HSDx), EC 1.1.1.3
   L-homoserine + Nicotinamide adenine dinucleotide <-> L-Aspartate 4-semialdehyde + proton + Nicotinamide adenine dinucleotide - reduced  (cytosol)
   Genes: AW18_RS01980

3. 3-Phospho-D-glycerateNAD+ 2-oxidoreductase (PGCDr), EC 1.1.1.95
   3-Phospho-D-glycerate + Nicotinamide adenine dinucleotide <-> 3-phosphonatooxypyruvate(3-) + proton + Nicotinamide adenine dinucleotide - reduced  (cytosol)
   Genes: AW18_RS02815 or AW18_RS08630

4. Threonine aldolase (THRAi)
   L-threonine -> Acetaldehyde + Glycine  (cytosol)
   Genes: AW18_RS06990